Arginine and proline metabolism in Bacteroides eggerthii DSM 20697
Subsystem of AGORA 1.03 Bacteroides eggerthii DSM 20697, a genome-scale metabolic model of Bacteroides eggerthii DSM 20697. It holds 19 reactions and 18 genes.

1. N-acetylornithine carbamoyltransferase (ACOCT)
   N(2)-acetyl-L-ornithine + Carbamoyl phosphate → N-Acetyl-L-citrulline + phosphate  (cytosol)
   Genes: 483216.6.peg.3364

2. acetylornithine transaminase (ACOTA), EC 2.6.1.11
   N(2)-acetyl-L-ornithine + 2-Oxoglutarate ⇌ 2-acetamido-5-oxopentanoate + L-glutamate(1-)  (cytosol)
   Genes: 483216.6.peg.3402

3. glutamate 5-kinase (GLU5K), EC 2.7.2.11
   ATP + L-glutamate(1-) → ADP + L-Glutamate 5-phosphate  (cytosol)
   Genes: 483216.6.peg.3366

4. Glutamate-5-semialdehyde dehydrogenase, reversible (G5SDr)
   L-Glutamate 5-phosphate + H+ + NADPH ⇌ L-Glutamate 5-semialdehyde + NADP+ + phosphate  (cytosol)
   Genes: 483216.6.peg.3365

5. ornithine transacetylase (ORNTAC), EC 2.3.1.35
   N(2)-acetyl-L-ornithine + L-glutamate(1-) ⇌ N-acetyl-L-glutamate(2-) + Ornithine  (cytosol)
   Genes: 483216.6.peg.3258

6. acetylglutamate kinase (ACGK), EC 2.7.2.8
   N-acetyl-L-glutamate(2-) + ATP → N-acetyl-L-gamma-glutamyl phosphate(3-) + ADP  (cytosol)
   Genes: 483216.6.peg.3202

7. putative succinylornthine synthesis (hypothetical reaction) (HYPSUCORNS)
   Ornithine + Succinate → H2O + N2-Succinyl-L-ornithine  (cytosol)

8. N-succinyl-L-ornithine transcarbamylase (SUCORNTC)
   Carbamoyl phosphate + N2-Succinyl-L-ornithine → phosphate + N-succinyl-L-citrulline  (cytosol)

9. N-succinyl-L-citrulline desuccinylase (spontaneous) (SUCCITRDSs)
   H2O + N-succinyl-L-citrulline → L-citrulline + H+ + Succinate  (cytosol)

10. arginine decarboxylase (ARGDC), EC 4.1.1.19
   L-argininium(1+) + H+ → agmatinium(2+) + CO2  (cytosol)
   Genes: 483216.6.peg.3201

11. Agmantine deiminase (AGMD)
   agmatinium(2+) + H2O → N-Carbamoylputrescine + Ammonium  (cytosol)
   Genes: 483216.6.peg.2275

12. N-Carbamoylputrescine amidase (NCPTRCA)
   H2O + 2 H+ + N-Carbamoylputrescine → CO2 + Ammonium + Putrescine  (cytosol)
   Genes: 483216.6.peg.2273

13. L-Erythro-4-Hydroxyglutamate:2-Oxoglutarate Aminotransferase (EHGLAT), EC 2.6.1.23
   2-Oxoglutarate + erythro-4-hydroxy-L-glutamate(1-) → 4-hydroxy-2-oxoglutarate(2-) + L-glutamate(1-)  (cytosol)
   Genes: 483216.6.peg.113 or 483216.6.peg.1391 or 483216.6.peg.2121 or 483216.6.peg.2686

14. 2-dehydro-3-deoxy-phosphogluconate aldolase (DDPGA), EC 4.1.3.16, 4.1.3.42
   4-hydroxy-2-oxoglutarate(2-) ⇌ glyoxylate + pyruvate  (cytosol)
   Genes: 483216.6.peg.1410

15. methylthioadenosine nucleosidase (MTAN), EC 3.2.2.16, 3.2.2.9
   5-Methylthioadenosine + H2O → 5-Methylthio-D-ribose + Adenine  (cytosol)
   Genes: 483216.6.peg.1025 or 483216.6.peg.2915

16. L-ProlineNADP+ 5-oxidoreductase (P5CRyr)
   NADP+ + L-proline ⇌ 1-Pyrroline-5-carboxylate + 2 H+ + NADPH  (cytosol)
   Genes: 483216.6.peg.3401

17. L-ProlineNAD+ 5-Oxidoreductase (PRO1x), EC 1.5.1.2, 1.5.99.8
   NAD+ + L-proline → 1-Pyrroline-5-carboxylate + 2 H+ + NADH  (cytosol)
   Genes: 483216.6.peg.3401

18. Spermidine acetyltransferase (SPMDAT1), EC 2.3.1.57
   Acetyl-CoA + Spermidine → N(1)-acetylspermidinium(2+) + CoA + H+  (cytosol)
   Genes: 483216.6.peg.2119

19. Spermidine acetyltransferase (N8) (SPMDAT2), EC 2.3.1.57, 2.6.1.29
   Acetyl-CoA + Spermidine → CoA + H+ + N(8)-acetylspermidinium(2+)  (cytosol)
   Genes: 483216.6.peg.2119

Genes: 483216.6.peg.3202, 483216.6.peg.3364, 483216.6.peg.3402, 483216.6.peg.2275, 483216.6.peg.3201, 483216.6.peg.1410, 483216.6.peg.113, 483216.6.peg.1391, 483216.6.peg.2121, 483216.6.peg.2686, 483216.6.peg.3365, 483216.6.peg.3366, 483216.6.peg.1025, 483216.6.peg.2915, 483216.6.peg.2273, 483216.6.peg.3258, 483216.6.peg.3401, 483216.6.peg.2119